One subsystem of 2014_09_11_model (marichards/methanococcus), a genome-scale metabolic model of an organism or community that the file does not name: 47 reactions and 67 genes.
The model file names no subsystems; reactions are grouped by the subsystem or pathway that their identifiers have in BiGG, VMH, KEGG or MetaCyc, so a group may be only a fragment of its pathway.

1. Orthophosphate-ABC transport, EC 3.6.3.27, 3.A.1.7.-, 7.3.2.1
   H2O [cytosol] + ATP [cytosol] + Phosphate [extracellular space] → H [cytosol] + 2 Phosphate [cytosol] + ADP [cytosol]
   Genes: mmp1098 and (mmp0345 or mmp1095) and mmp1097 and mmp1096

2. potassium transport out via proton antiport, EC 2.A.37.-.-
   H [extracellular space] + K [cytosol] ⇌ H [cytosol] + K [extracellular space]
   Genes: mmp1430 or mmp1599

3. Nitrate-ABC transport, EC 3.6.3.26, 7.3.2.e
   H2O [cytosol] + ATP [cytosol] + Nitrate [extracellular space] → H [cytosol] + Phosphate [cytosol] + ADP [cytosol] + Nitrate [cytosol]
   Genes: mmp1260

4. Na+:proline symport
   Na [extracellular space] + L-Proline [extracellular space] ⇌ Na [cytosol] + L-Proline [cytosol]
   Genes: (mmp1700 or mmp0220) or mmp0221

5. PIt8, EC 2.A.58.-.-
   Phosphate [extracellular space] + 3 Na [extracellular space] ⇌ Phosphate [cytosol] + 3 Na [cytosol]
   Genes: mmp0666

6. Proton sodium antiport
   2 H [cytosol] + Na [extracellular space] ⇌ 2 H [extracellular space] + Na [cytosol]
   Genes: mmp0864 or ((mmp0679 or mmp0587 or mmp0707)) or (mmp0679 or mmp0587 or mmp0707)

7. Ehb
   2 Na [extracellular space] + H2 [cytosol] + Fdox*2 [cytosol] ⇌ 2 H [cytosol] + 2 Na [cytosol] + Fdred*2 [cytosol]
   Genes: mmp1621 and mmp1622 and mmp1623 and mmp1624 and mmp1625 and mmp1626 and mmp1627 and mmp1628 and mmp1629 and mmp1073 and mmp1074 and mmp1469 and mmp0400

8. L-Proline-ABC transport, EC 3.6.3.22
   H2O [cytosol] + ATP [cytosol] + L-Proline [extracellular space] → H [cytosol] + Phosphate [cytosol] + ADP [cytosol] + L-Proline [cytosol]
   Genes: mmp0868 or mmp0866

9. Taurine-ABC transport, EC 3.6.3.36, 3.A.1.17.-
   H2O [cytosol] + ATP [cytosol] + Taurine [extracellular space] → H [cytosol] + Phosphate [cytosol] + ADP [cytosol] + Taurine [cytosol]
   Genes: mmp1260

10. L-Glutamine-ABC transport, EC 3.6.3.21, 7.4.2.1
   H2O [cytosol] + ATP [cytosol] + L-Glutamine [extracellular space] → H [cytosol] + Phosphate [cytosol] + ADP [cytosol] + L-Glutamine [cytosol]
   Genes: mmp1224

11. Betaine-ABC transport, EC 3.A.1.12.-
   H2O [cytosol] + ATP [cytosol] + BET [extracellular space] → H [cytosol] + Phosphate [cytosol] + ADP [cytosol] + BET [cytosol]
   Genes: mmp0868 or mmp0866

12. Hypoxanthine ion-coupled transport
   H [extracellular space] + HYXN [extracellular space] ⇌ H [cytosol] + HYXN [cytosol]
   Genes: mmp0689

13. iron (II) transport via ABC system
   H2O [cytosol] + ATP [cytosol] + Fe2 [extracellular space] → H [cytosol] + Phosphate [cytosol] + ADP [cytosol] + Fe2 [cytosol]
   Genes: mmp0630

14. chlorideion transport out via diffusion
   Cl- [extracellular space] ⇌ Cl- [cytosol]

15. formate transport in via proton symport
   H [extracellular space] + Formate [extracellular space] ⇌ H [cytosol] + Formate [cytosol]
   Genes: mmp1301

16. cytosine transport in via proton symport
   H [extracellular space] + Cytosine [extracellular space] ⇌ H [cytosol] + Cytosine [cytosol]
   Genes: mmp0789

17. sulfate transport in via proton symport, EC 2.A.53.-.-
   H [extracellular space] + Sulfate [extracellular space] ⇌ H [cytosol] + Sulfate [cytosol]
   Genes: mmp0529 or mmp0663

18. Uracil ion-coupled transport, EC 2.A.40.-.-
   H [extracellular space] + Uracil [extracellular space] ⇌ H [cytosol] + Uracil [cytosol]
   Genes: mmp0681

19. cobalt transport in/out via permease (no H+)
   Co2 [cytosol] ⇌ Co2 [extracellular space]
   Genes: mmp0711 or mmp1108

20. Thiamin-ABC transport, EC 7.6.2.p
   H2O [cytosol] + ATP [cytosol] + Thiamin [extracellular space] → H [cytosol] + Phosphate [cytosol] + ADP [cytosol] + Thiamin [cytosol]
   Genes: mmp0110 or mmp1518

21. Urea transport via facilitate diffusion
   Urea [extracellular space] ⇌ Urea [cytosol]

22. Fe3+-ABC transport, EC 3.6.3.30, 7.2.2.e
   H2O [cytosol] + ATP [cytosol] + fe3 [extracellular space] → H [cytosol] + Phosphate [cytosol] + ADP [cytosol] + fe3 [cytosol]

23. H2Ot5
   H2O [cytosol] → H2O [extracellular space]

24. CO2 transport via diffusion
   CO2 [extracellular space] ⇌ CO2 [cytosol]

25. O2 transport via diffusion
   O2 [extracellular space] ⇌ O2 [cytosol]

26. zinc transport out via ABC system, EC 3.6.3.5, 7.2.2.j
   H [cytosol] + Phosphate [cytosol] + ADP [cytosol] + Zn2 [extracellular space] → H2O [cytosol] + ATP [cytosol] + Zn2 [cytosol]

27. Fatty acid permease
   ddca [extracellular space] → ddca [cytosol]

28. NMN permease
   Nicotinamide_ribonucleotide [extracellular space] → Nicotinamide_ribonucleotide [cytosol]

29. FOLt
   H [extracellular space] + Folate [extracellular space] → H [cytosol] + Folate [cytosol]

30. Copper transport via ABC system
   H2O [cytosol] + ATP [cytosol] + Cu2 [extracellular space] → H [cytosol] + Phosphate [cytosol] + ADP [cytosol] + Cu2 [cytosol]
   Genes: mmp1165

31. spermine irreversible uniport
   Spermine [extracellular space] → Spermine [cytosol]

32. manganese transport in via proton symport, EC 2.A.55.-.-
   H [extracellular space] + Mn2 [extracellular space] → H [cytosol] + Mn2 [cytosol]

33. calcium efflux  via ABC system, EC 3.6.3.-, 3.6.3.8, 7.2.2.h
   H [cytosol] + Phosphate [cytosol] + ADP [cytosol] + Ca2 [extracellular space] → H2O [cytosol] + ATP [cytosol] + Ca2 [cytosol]

34. Dephospho-CoA transporter
   2 H [extracellular space] + Dephospho-CoA [extracellular space] → 2 H [cytosol] + Dephospho-CoA [cytosol]

35. Octadecenoate (n-C18:1) transport in via uniport
   octadecenoate [extracellular space] → octadecenoate [cytosol]

36. Menaquinone transport
   Menaquinone_7 [extracellular space] → Menaquinone_7 [cytosol]

37. Cobinamide transport via ABC system, EC 7.6.2.g
   H2O [cytosol] + ATP [cytosol] + Cobinamide [extracellular space] → H [cytosol] + Phosphate [cytosol] + ADP [cytosol] + Cobinamide [cytosol]

38. Octadecanoate transport via proton symport
   H [extracellular space] + Octadecanoate (n-C18:0) [extracellular space] → H [cytosol] + Octadecanoate (n-C18:0) [cytosol]

39. oxidized glutathione irreversible uniport
   Oxidized_glutathione [extracellular space] → Oxidized_glutathione [cytosol]

40. Tetradecanoate transport via proton symport
   H [extracellular space] + Myristic_acid [extracellular space] → H [cytosol] + Myristic_acid [cytosol]

41. Ammonia transport via diffusion
   NH3 [extracellular space] → NH3 [cytosol]
   Genes: mmp0068 and mmp0065

42. Eha
   2 Na [extracellular space] + H2 [cytosol] + Fdox*1 [cytosol] → 2 H [cytosol] + 2 Na [cytosol] + Fdred*1 [cytosol]
   Genes: mmp1448 and mmp1449 and mmp1450 and mmp1451 and mmp1452 and mmp1453 and mmp1454 and mmp1455 and mmp1456 and mmp1457 and mmp1458 and mmp1459 and mmp1460 and mmp1461 and mmp1462 and mmp1463 and mmp1464 and mmp1465 and mmp1466 and mmp1467

43. Acetate transport
   Acetate [extracellular space] ⇌ Acetate [cytosol]

44. L-Alanine permease
   H [extracellular space] + L-Alanine [extracellular space] ⇌ H [cytosol] + L-Alanine [cytosol]
   Genes: mmp1511

45. D-Alanine permease, EC 2.A.3.1.-
   H [extracellular space] + D-Alanine [extracellular space] ⇌ H [cytosol] + D-Alanine [cytosol]
   Genes: mmp1511

46. magnesium transport in/out via permease (no H+), EC 1.A.35.-.-
   Mg [cytosol] ⇌ Mg [extracellular space]
   Genes: mmp0711 or mmp1108

47. magnesium transport via ABC system, EC 3.6.3.2, 7.2.2.m
   H2O [cytosol] + Mg [extracellular space] + ATP [cytosol] → H [cytosol] + Mg [cytosol] + Phosphate [cytosol] + ADP [cytosol]

Subsystem: Transport